Reactions with no subsystem in Runella slithyformis DSM 19594 (part 1 of 2)
Subsystem of KBase model GCF_000218895.1, a genome-scale metabolic model of Runella slithyformis DSM 19594. It holds 215 reactions and 201 genes.

reaction | equation | compartment | EC | gene rule | PMID
rxn05250_c0: FACOAL160(ISO) | ATP + CoA + fa6 -> PPi + AMP + fa6coa | cytosol | 6.2.1.3 | RUNSL_RS00860 and RUNSL_RS26970 and RUNSL_RS09515 and RUNSL_RS10705 | -
rxn10219_c0: isohexadecanoyl-1-acylglycerol-3-phosphate O-acyltransferase | fa6coa + 1-isohexadecanoyl-sn-glycerol 3-phosphate -> CoA + H+ + 1,2-diisohexadecanoyl-sn-glycerol 3-phosphate | cytosol | 2.3.1.51 | RUNSL_RS10045 and RUNSL_RS12265 | -
rxn10225_c0: isohexadecanoyl-phosphatidate cytidylyltransferase | CTP + 1,2-diisohexadecanoyl-sn-glycerol 3-phosphate <-> PPi + H+ + CDP-1,2-diisohexadecanoylglycerol | cytosol | 2.7.7.41 | RUNSL_RS14800 | -
rxn10231_c0: isohexadecanoyl-CDPdiacylglycerol-serine O-phosphatidyltransferase | L-Serine + CDP-1,2-diisohexadecanoylglycerol -> CMP + 2 H+ + Diisohexadecanoylphosphatidylserine | cytosol | 2.7.8.8 | RUNSL_RS18540 | -
rxn10237_c0: isohexadecanoyl-phosphatidylserine decarboxylase | 2 H+ + Diisohexadecanoylphosphatidylserine <-> CO2 + Diisohexadecanoylphosphatidylethanolamine | cytosol | 4.1.1.65 | RUNSL_RS21180 | -
rxn10264_c0: isohexadecanoyl-CDPdiacylglycerol:sn-glycerol-3-phosphate 3-phosphatidyltransferase | Glycerol-3-phosphate + CDP-1,2-diisohexadecanoylglycerol <-> CMP + Diisohexadecanoylphosphatidylglycerophosphate | cytosol | 2.7.8.5 | RUNSL_RS04445 | -
rxn10258_c0: isohexadecanoyl-Diacylglycerol kinase | ATP + 1,2-Diisohexadecanoyl-sn-glycerol <-> ADP + 1,2-diisohexadecanoyl-sn-glycerol 3-phosphate | cytosol | 2.7.1.107 | RUNSL_RS05535 | -
rxn10210_c0: isohexadecanoyl-glycerol-3-phosphate O-acyltransferase | Glycerol-3-phosphate + fa6coa -> CoA + 1-isohexadecanoyl-sn-glycerol 3-phosphate | cytosol | 2.3.1.15 | RUNSL_RS13220 and RUNSL_RS11000 | -
rxn05456_c0: 14-methyl-pentadecanoyl-ACP:[acyl-carrier-protein] transferase | CoA + 2 H+ + 14-methyl-pentadecanoyl-ACP <-> fa6coa + ACP | cytosol | 2.3.1.0 | RUNSL_RS19205 | -
rxn05457_c0: [Acyl-carrier-protein] acetyltransferase | CoA + Myristoyl-ACP <-> Myristoyl-CoA + ACP | cytosol | - | RUNSL_RS19205 | -
rxn10203_c0: myristoyl-glycerol-3-phosphate O-acyltransferase | Glycerol-3-phosphate + Myristoyl-CoA -> CoA + 1-tetradecanoyl-sn-glycerol 3-phosphate | cytosol | 2.3.1.15 | RUNSL_RS13220 and RUNSL_RS11000 | -
rxn10212_c0: myristoyl-1-acylglycerol-3-phosphate O-acyltransferase | H+ + Myristoyl-CoA + 1-tetradecanoyl-sn-glycerol 3-phosphate -> CoA + 1,2-ditetradecanoyl-sn-glycerol 3-phosphate | cytosol | 2.3.1.51 | RUNSL_RS10045 and RUNSL_RS12265 | -
rxn05459_c0: stearyl-ACP:[acyl-carrier-protein] transferase | CoA + H+ + Octodecanoyl-ACP <-> strcoa + ACP | cytosol | 2.3.1.3 | RUNSL_RS19205 | -
rxn10213_c0: stearoyl-1-acylglycerol-3-phosphate O-acyltransferase | H+ + strcoa + 1-octadecanoyl-sn-glycerol 3-phosphate -> CoA + 1,2-dioctadecanoyl-sn-glycerol 3-phosphate | cytosol | 2.3.1.51 | RUNSL_RS10045 and RUNSL_RS12265 | -
rxn05453_c0: 13-methyl-tetra-decanoyl-ACP:[acyl-carrier-protein] transferase | CoA + 2 H+ + 13-methyl-tetra-decanoyl-ACP <-> fa3coa + ACP | cytosol | 2.3.1.0 | RUNSL_RS19205 | -
rxn10208_c0: isopentadecanoyl-glycerol-3-phosphate O-acyltransferase | Glycerol-3-phosphate + fa3coa -> CoA + 1-isopentadecanoyl-sn-glycerol 3-phosphate | cytosol | 2.3.1.15 | RUNSL_RS13220 and RUNSL_RS11000 | -
rxn10217_c0: isopentadecanoyl-1-acylglycerol-3-phosphate O-acyltransferase | fa3coa + 1-isopentadecanoyl-sn-glycerol 3-phosphate -> CoA + H+ + 1,2-diisopentadecanoyl-sn-glycerol 3-phosphate | cytosol | 2.3.1.51 | RUNSL_RS10045 and RUNSL_RS12265 | -
rxn10256_c0: isopentadecanoyl-Diacylglycerol kinase | ATP + 1,2-Diisopentadecanoyl-sn-glycerol <-> ADP + 1,2-diisopentadecanoyl-sn-glycerol 3-phosphate | cytosol | 2.7.1.107 | RUNSL_RS05535 | -
rxn10223_c0: isopentadecanoyl-phosphatidate cytidylyltransferase | CTP + 1,2-diisopentadecanoyl-sn-glycerol 3-phosphate <-> PPi + H+ + CDP-1,2-diisopentadecanoylglycerol | cytosol | 2.7.7.41 | RUNSL_RS14800 | -
rxn10262_c0: isopentadecanoyl-CDPdiacylglycerol:sn-glycerol-3-phosphate 3-phosphatidyltransferase | Glycerol-3-phosphate + CDP-1,2-diisopentadecanoylglycerol <-> CMP + Diisopentadecanoylphosphatidylglycerophosphate | cytosol | 2.7.8.5 | RUNSL_RS04445 | -
rxn10229_c0: isopentadecanoyl-CDPdiacylglycerol-serine O-phosphatidyltransferase | L-Serine + CDP-1,2-diisopentadecanoylglycerol -> CMP + 2 H+ + Diisopentadecanoylphosphatidylserine | cytosol | 2.7.8.8 | RUNSL_RS18540 | -
rxn10235_c0: isopentadecanoyl-phosphatidylserine decarboxylase | 2 H+ + Diisopentadecanoylphosphatidylserine <-> CO2 + Diisopentadecanoylphosphatidylethanolamine | cytosol | 4.1.1.65 | RUNSL_RS21180 | -
rxn05358_c0: 2-methylbutanoyl-CoA:[acyl-carrier-protein] transferase | 2-Methylbutyryl-CoA + ACP <-> CoA + H+ + 2-methylbutyryl-ACP | cytosol | 2.3.1.0 | RUNSL_RS19205 | -
rxn05359_c0: 4-methyl-3-oxo-hexanoyl-ACP:malonyl-[acyl-carrier-protein] C-acyltransferase (decarboxylating) | Malonyl-acyl-carrierprotein- + 2-methylbutyryl-ACP -> CO2 + ACP + 4-methyl-3-oxo-hexanoyl-ACP | cytosol | 2.3.1.0 | RUNSL_RS19655 and RUNSL_RS13215 and RUNSL_RS18530 and RUNSL_RS03625 | -
rxn05408_c0: 2-methylpropionyl-CoA:[acyl-carrier-protein] transferase | Isobutyryl-CoA + ACP <-> CoA + H+ + isobutyryl-ACP | cytosol | 2.3.1.0 | RUNSL_RS19205 | -
rxn05409_c0: 2-methylpropionyl-ACP:malonyl-[acyl-carrier-protein] C-acyltransferase (decarboxylating) | Malonyl-acyl-carrierprotein- + isobutyryl-ACP -> CO2 + ACP + 4-methyl-3-oxo-pentanoyl-ACP | cytosol | 2.3.1.0 | RUNSL_RS19655 and RUNSL_RS13215 and RUNSL_RS18530 and RUNSL_RS03625 | -
rxn05452_c0: 14-methyl-hexa-decanoyl-ACP:[acyl-carrier-protein] transferase | CoA + 2 H+ + 14-methyl-hexa-decanoyl-ACP <-> fa12coa + ACP | cytosol | 2.3.1.0 | RUNSL_RS19205 | -
rxn10215_c0: anteisoheptadecanoyl-1-acylglycerol-3-phosphate O-acyltransferase | fa12coa + 1-anteisoheptadecanoyl-sn-glycerol 3-phosphate -> CoA + H+ + 1,2-dianteisoheptadecanoyl-sn-glycerol 3-phosphate | cytosol | 2.3.1.51 | RUNSL_RS10045 and RUNSL_RS12265 | -
rxn10254_c0: anteisoheptadecanoyl-Diacylglycerol kinase | ATP + 1,2-Dianteisoheptadecanoyl-sn-glycerol <-> ADP + 1,2-dianteisoheptadecanoyl-sn-glycerol 3-phosphate | cytosol | 2.7.1.107 | RUNSL_RS05535 | -
rxn10221_c0: anteisoheptadecanoyl-phosphatidate cytidylyltransferase | CTP + 1,2-dianteisoheptadecanoyl-sn-glycerol 3-phosphate <-> PPi + H+ + CDP-1,2-dianteisoheptadecanoylglycerol | cytosol | 2.7.7.41 | RUNSL_RS14800 | -
rxn10227_c0: anteisoheptadecanoyl-CDPdiacylglycerol-serine O-phosphatidyltransferase | L-Serine + CDP-1,2-dianteisoheptadecanoylglycerol -> CMP + 2 H+ + Dianteisoheptadecanoylphosphatidylserine | cytosol | 2.7.8.8 | RUNSL_RS18540 | -
rxn10233_c0: anteisoheptadecanoyl-phosphatidylserine decarboxylase | 2 H+ + Dianteisoheptadecanoylphosphatidylserine <-> CO2 + Dianteisoheptadecanoylphosphatidylethanolamine | cytosol | 4.1.1.65 | RUNSL_RS21180 | -
bio1_biomass: GramNegativeBiomass auto biomass | 35.5403 H2O + 40.1102 ATP + 0.00309647 NAD + 0.00309647 NADP + 0.00309647 CoA + 0.00309647 FAD + 0.00309647 Pyridoxal phosphate + 0.00309647 S-Adenosyl-L-methionine + 0.219088 L-Glutamate + 0.00309647 Heme + 0.00309647 Mn2+ + 0.50987 Glycine + 0.00309647 Zn2+ + 0.427934 L-Alanine + 0.135407 GTP + 0.285438 L-Lysine + 0.200831 L-Aspartate + 0.00309647 GSH + 0.00309647 Sulfate + 0.246697 L-Arginine + 0.0841036 CTP + 0.219088 L-Glutamine + 0.179456 L-Serine + 0.00309647 TPP + 0.00309647 Cu2+ + 0.127801 L-Methionine + 0.0908319 UTP + 0.00309647 Ca2+ + 0.0472019 L-Tryptophan + 0.154519 L-Phenylalanine + 0.120677 L-Tyrosine + 0.0761465 L-Cysteine + 0.00309647 Tetrahydrofolate + 0.00309647 Cl- + 0.375389 L-Leucine + 0.0171748 dATP + 0.00309647 Putrescine + 0.0792636 L-Histidine + 0.184355 L-Proline + 0.200831 L-Asparagine + 0.00309647 Co2+ + 0.352233 L-Valine + 0.211073 L-Threonine + 0.00309647 Calomide + 0.00309647 10-Formyltetrahydrofolate + 0.00309647 K+ + 0.00309647 Riboflavin + 0.0148677 dGTP + 0.00309647 Mg + 0.00309647 Spermidine + 0.241799 L-Isoleucine + 0.00309647 5-Methyltetrahydrofolate + 0.0148677 dCTP + 0.0171748 TTP + 0.00309647 Siroheme + 0.0250106 Bactoprenyl diphosphate + 0.00309647 Fe2+ + 0.00309647 fe3 + 0.00309647 ACP + 0.00309647 2-Demethylmenaquinone 8 + 0.0250106 core oligosaccharide lipid A + 0.00309647 Menaquinone 8 + 0.010648 phosphatidylethanolamine dioctadecanoyl + 0.010648 Phosphatidylglycerol dioctadecanoyl + 0.00309647 Ubiquinone-8 + 0.0250106 Peptidoglycan polymer (n subunits) + 0.010648 Diisoheptadecanoylphosphatidylethanolamine + 0.010648 Dianteisoheptadecanoylphosphatidylethanolamine + 0.010648 Diisoheptadecanoylphosphatidylglycerol + 0.010648 Dianteisoheptadecanoylphosphatidylglycerol + 0.010648 Stearoylcardiolipin (B. subtilis) + 0.010648 Isoheptadecanoylcardiolipin (B. subtilis) + 0.010648 Anteisoheptadecanoylcardiolipin (B. subtilis) + Protein biosynthesis + DNA replication + RNA transcription -> 40 ADP + 39.9969 Phosphate + 0.484603 PPi + 40 H+ + 0.00309647 Dimethylbenzimidazole + 0.00309647 Cobinamide + Biomass + 0.00309647 apo-ACP + 0.0250106 Peptidoglycan polymer (n-1 subunits) | cytosol | - | - | -
rxn10195_c0: Teichoic acid (glucose substituted) export | Prenol-45n teichoic acid-glucose substituted + Peptidoglycan polymer (n-1 subunits) <-> H+ + Undecaprenylphosphate + glycerol teichoic acid (n=45), linked, glucose substituted | cytosol | 3.6.3.40 | RUNSL_RS07755 | -
rxn10194_c0: Teichoic acid (unsubstituted) export | Prenol-45n teichoic acid + Peptidoglycan polymer (n-1 subunits) <-> H+ + Undecaprenylphosphate + glycerol teichoic acid (n=45), linked, unsubstituted | cytosol | 3.6.3.40 | RUNSL_RS07755 | -
rxn10196_c0: Teichoic acid (D-alanine substituted) export | Prenol-45n teichoic acid-alanine substituted + Peptidoglycan polymer (n-1 subunits) <-> H+ + Undecaprenylphosphate + glycerol teichoic acid (n=45), linked, D-ala substituted | cytosol | 3.6.3.40 | RUNSL_RS07755 | -
rxn10199_c0: Peptidoglycan subunit synthesis | Undecaprenyl-diphospho-N-acetylmuramoyl--N-acetylglucosamine-L-ala-D-glu-meso-2-6-diaminopimeloyl-D-ala-D-ala + Peptidoglycan polymer (n-1 subunits) <-> Bactoprenyl diphosphate + Peptidoglycan polymer (n subunits) | cytosol | - | RUNSL_RS21425 and RUNSL_RS23860 | -
rxn10260_c0: anteisoheptadecanoyl-CDPdiacylglycerol:sn-glycerol-3-phosphate 3-phosphatidyltransferase | Glycerol-3-phosphate + CDP-1,2-dianteisoheptadecanoylglycerol <-> CMP + Dianteisoheptadecanoylphosphatidylglycerophosphate | cytosol | 2.7.8.5 | RUNSL_RS04445 | -
rxn10266_c0: anteisoheptadecanoyl-Phosphatidylglycerophosphate phosphohydrolase | H2O + Dianteisoheptadecanoylphosphatidylglycerophosphate -> Phosphate + H+ + Dianteisoheptadecanoylphosphatidylglycerol | cytosol | 3.1.3.27 | - | -
rxn10338_c0: anteisoheptadecanoyl-cardiolipin synthase | 2 Dianteisoheptadecanoylphosphatidylglycerol -> Glycerol + Anteisoheptadecanoylcardiolipin (B. subtilis) | cytosol | - | - | -
rxn10206_c0: anteisoheptadecanoyl-glycerol-3-phosphate O-acyltransferase | Glycerol-3-phosphate + fa12coa -> CoA + 1-anteisoheptadecanoyl-sn-glycerol 3-phosphate | cytosol | 2.3.1.15 | RUNSL_RS13220 and RUNSL_RS11000 | -
rxn05451_c0: 12-methyl-tetra-decanoyl-ACP:[acyl-carrier-protein] transferase | CoA + 2 H+ + 12-methyl-tetra-decanoyl-ACP <-> fa4coa + ACP | cytosol | 2.3.1.0 | RUNSL_RS19205 | -
rxn10209_c0: anteisopentadecanoyl-glycerol-3-phosphate O-acyltransferase | Glycerol-3-phosphate + fa4coa -> CoA + 1-anteisopentadecanoyl-sn-glycerol 3-phosphate | cytosol | 2.3.1.15 | RUNSL_RS13220 and RUNSL_RS11000 | -
rxn10218_c0: anteisopentadecanoyl-1-acylglycerol-3-phosphate O-acyltransferase | fa4coa + 1-anteisopentadecanoyl-sn-glycerol 3-phosphate -> CoA + H+ + 1,2-dianteisopentadecanoyl-sn-glycerol 3-phosphate | cytosol | 2.3.1.51 | RUNSL_RS10045 and RUNSL_RS12265 | -
rxn10224_c0: anteisopentadecanoyl-phosphatidate cytidylyltransferase | CTP + 1,2-dianteisopentadecanoyl-sn-glycerol 3-phosphate <-> PPi + H+ + CDP-1,2-dianteisopentadecanoylglycerol | cytosol | 2.7.7.41 | RUNSL_RS14800 | -
rxn10230_c0: anteisopentadecanoyl-CDPdiacylglycerol-serine O-phosphatidyltransferase | L-Serine + CDP-1,2-dianteisopentadecanoylglycerol -> CMP + 2 H+ + Dianteisopentadecanoylphosphatidylserine | cytosol | 2.7.8.8 | RUNSL_RS18540 | -
rxn10236_c0: anteisopentadecanoyl-phosphatidylserine decarboxylase | 2 H+ + Dianteisopentadecanoylphosphatidylserine <-> CO2 + Dianteisopentadecanoylphosphatidylethanolamine | cytosol | 4.1.1.65 | RUNSL_RS21180 | -
rxn10263_c0: anteisopentadecanoyl-CDPdiacylglycerol:sn-glycerol-3-phosphate 3-phosphatidyltransferase | Glycerol-3-phosphate + CDP-1,2-dianteisopentadecanoylglycerol <-> CMP + Dianteisopentadecanoylphosphatidylglycerophosphate | cytosol | 2.7.8.5 | RUNSL_RS04445 | -
rxn10257_c0: anteisopentadecanoyl-Diacylglycerol kinase | ATP + 1,2-Dianteisopentadecanoyl-sn-glycerol <-> ADP + 1,2-dianteisopentadecanoyl-sn-glycerol 3-phosphate | cytosol | 2.7.1.107 | RUNSL_RS05535 | -
rxn05455_c0: 12-methyl-tridecanoyl-ACP:[acyl-carrier-protein] transferase | CoA + 2 H+ + 12-methyl-tridecanoyl-ACP <-> fa1coa + ACP | cytosol | 2.3.1.0 | RUNSL_RS19205 | -
rxn10216_c0: isotetradecanoyl-1-acylglycerol-3-phosphate O-acyltransferase | fa1coa + 1-isotetradecanoyl-sn-glycerol 3-phosphate -> CoA + H+ + 1,2-diisotetradecanoyl-sn-glycerol 3-phosphate | cytosol | 2.3.1.51 | RUNSL_RS10045 and RUNSL_RS12265 | -
rxn10222_c0: isotetradecanoyl-phosphatidate cytidylyltransferase | CTP + 1,2-diisotetradecanoyl-sn-glycerol 3-phosphate <-> PPi + H+ + CDP-1,2-diisotetradecanoylglycerol | cytosol | 2.7.7.41 | RUNSL_RS14800 | -
rxn10228_c0: isotetradecanoyl-CDPdiacylglycerol-serine O-phosphatidyltransferase | L-Serine + CDP-1,2-diisotetradecanoylglycerol -> CMP + 2 H+ + Diisotetradecanoylphosphatidylserine | cytosol | 2.7.8.8 | RUNSL_RS18540 | -
rxn10234_c0: isotetradecanoyl-phosphatidylserine decarboxylase | 2 H+ + Diisotetradecanoylphosphatidylserine <-> CO2 + Diisotetradecanoylphosphatidylethanolamine | cytosol | 4.1.1.65 | RUNSL_RS21180 | -
rxn10261_c0: isotetradecanoyl-CDPdiacylglycerol:sn-glycerol-3-phosphate 3-phosphatidyltransferase | Glycerol-3-phosphate + CDP-1,2-diisotetradecanoylglycerol <-> CMP + Diisotetradecanoylphosphatidylglycerophosphate | cytosol | 2.7.8.5 | RUNSL_RS04445 | -
rxn10255_c0: isotetradecanoyl-Diacylglycerol kinase | ATP + 1,2-Diisotetradecanoyl-sn-glycerol <-> ADP + 1,2-diisotetradecanoyl-sn-glycerol 3-phosphate | cytosol | 2.7.1.107 | RUNSL_RS05535 | -
rxn10207_c0: isotetradecanoyl-glycerol-3-phosphate O-acyltransferase | Glycerol-3-phosphate + fa1coa -> CoA + 1-isotetradecanoyl-sn-glycerol 3-phosphate | cytosol | 2.3.1.15 | RUNSL_RS13220 and RUNSL_RS11000 | -
rxn05454_c0: 15-methyl-hexa-decanoyl-ACP:[acyl-carrier-protein] transferase | CoA + 2 H+ + 15-methyl-hexa-decanoyl-ACP <-> fa11coa + ACP | cytosol | 2.3.1.0 | RUNSL_RS19205 | -
rxn10205_c0: isoheptadecanoyl-glycerol-3-phosphate O-acyltransferase | Glycerol-3-phosphate + fa11coa -> CoA + 1-isoheptadecanoyl-sn-glycerol 3-phosphate | cytosol | 2.3.1.15 | RUNSL_RS13220 and RUNSL_RS11000 | -
rxn10214_c0: isoheptadecanoyl-1-acylglycerol-3-phosphate O-acyltransferase | fa11coa + 1-isoheptadecanoyl-sn-glycerol 3-phosphate -> CoA + H+ + 1,2-diisoheptadecanoyl-sn-glycerol 3-phosphate | cytosol | 2.3.1.51 | RUNSL_RS10045 and RUNSL_RS12265 | -
rxn10253_c0: isoheptadecanoyl-Diacylglycerol kinase | ATP + 1,2-Diisoheptadecanoyl-sn-glycerol <-> ADP + 1,2-diisoheptadecanoyl-sn-glycerol 3-phosphate | cytosol | 2.7.1.107 | RUNSL_RS05535 | -
rxn10220_c0: isoheptadecanoyl-phosphatidate cytidylyltransferase | CTP + 1,2-diisoheptadecanoyl-sn-glycerol 3-phosphate <-> PPi + H+ + CDP-1,2-diisoheptadecanoylglycerol | cytosol | 2.7.7.41 | RUNSL_RS14800 | -
rxn10226_c0: isoheptadecanoyl-CDPdiacylglycerol-serine O-phosphatidyltransferase | L-Serine + CDP-1,2-diisoheptadecanoylglycerol -> CMP + 2 H+ + Diisoheptadecanoylphosphatidylserine | cytosol | 2.7.8.8 | RUNSL_RS18540 | -
rxn10232_c0: isoheptadecanoyl-phosphatidylserine decarboxylase | 2 H+ + Diisoheptadecanoylphosphatidylserine <-> CO2 + Diisoheptadecanoylphosphatidylethanolamine | cytosol | 4.1.1.65 | RUNSL_RS21180 | -
rxn10259_c0: isoheptadecanoyl-CDPdiacylglycerol:sn-glycerol-3-phosphate 3-phosphatidyltransferase | Glycerol-3-phosphate + CDP-1,2-diisoheptadecanoylglycerol <-> CMP + Diisoheptadecanoylphosphatidylglycerophosphate | cytosol | 2.7.8.5 | RUNSL_RS04445 | -
rxn10265_c0: isoheptadecanoyl-Phosphatidylglycerophosphate phosphohydrolase | H2O + Diisoheptadecanoylphosphatidylglycerophosphate -> Phosphate + H+ + Diisoheptadecanoylphosphatidylglycerol | cytosol | 3.1.3.27 | - | -
rxn10337_c0: isoheptadecanoyl-cardiolipin synthase | 2 Diisoheptadecanoylphosphatidylglycerol -> Glycerol + Isoheptadecanoylcardiolipin (B. subtilis) | cytosol | - | - | -
rxn05383_c0: 3-methylbutanoyl-CoA:[acyl-carrier-protein] transferase | Isovaleryl-CoA + ACP <-> CoA + H+ + isovaleryl-ACP | cytosol | 2.3.1.0 | RUNSL_RS19205 | -
rxn05384_c0: 3-methylbutanoyl-ACP:malonyl-[acyl-carrier-protein] C-acyltransferase (decarboxylating) | Malonyl-acyl-carrierprotein- + isovaleryl-ACP -> CO2 + ACP + 5-methyl-3-oxo-hexanoyl-ACP | cytosol | 2.3.1.0 | RUNSL_RS19655 and RUNSL_RS13215 and RUNSL_RS18530 and RUNSL_RS03625 | -
rxn05385_c0: 5-methyl-3-oxo-hexanoyl-ACP:NADP+ oxidoreductase | NADPH + H+ + 5-methyl-3-oxo-hexanoyl-ACP <-> NADP + 5-methyl-3-hydroxy-hexanoyl-ACP | cytosol | 1.1.1.0 | RUNSL_RS04275 and RUNSL_RS05580 and RUNSL_RS09385 and RUNSL_RS02220 and RUNSL_RS15365 and RUNSL_RS12605 and RUNSL_RS09470 and RUNSL_RS11020 and RUNSL_RS08205 and RUNSL_RS06940 and RUNSL_RS20520 and RUNSL_RS24430 and RUNSL_RS21095 | -
rxn05386_c0: 5-methyl-3-hydroxy-hexanoyl-ACP hydro-lyase | 5-methyl-3-hydroxy-hexanoyl-ACP -> H2O + 5-methyl-trans-hex-2-enoyl-ACP | cytosol | 4.2.1.0 | - | -
rxn05439_c0: 5-methyl-trans-hex-2-enoyl-ACP:NAD+ oxidoreductase (A-specific) | NADH + H+ + 5-methyl-trans-hex-2-enoyl-ACP -> NAD + 5-methyl-hexanoyl-ACP | cytosol | 1.3.1.0 | RUNSL_RS25385 | -
rxn05388_c0: 5-methyl-hexanoyl-ACP:malonyl-[acyl-carrier-protein] C-acyltransferase (decarboxylating) | Malonyl-acyl-carrierprotein- + 5-methyl-hexanoyl-ACP -> CO2 + ACP + 7-methyl-3-oxo-octanoyl-ACP | cytosol | 2.3.1.0 | RUNSL_RS19655 and RUNSL_RS13215 and RUNSL_RS18530 and RUNSL_RS03625 | -
rxn05389_c0: 7-methyl-3-oxo-octanoyl-ACP:NADP+ oxidoreductase | NADPH + H+ + 7-methyl-3-oxo-octanoyl-ACP <-> NADP + 7-methyl-3-hydroxy-octanoyl-ACP | cytosol | 1.1.1.0 | RUNSL_RS05580 and RUNSL_RS04275 and RUNSL_RS09385 and RUNSL_RS02220 and RUNSL_RS15365 and RUNSL_RS12605 and RUNSL_RS09470 and RUNSL_RS11020 and RUNSL_RS08205 and RUNSL_RS06940 and RUNSL_RS20520 and RUNSL_RS24430 and RUNSL_RS21095 | -
rxn05390_c0: 7-methyl-3-hydroxy-octanoyl-ACP hydro-lyase | 7-methyl-3-hydroxy-octanoyl-ACP -> H2O + 7-methyl-trans-oct-2-enoyl-ACP | cytosol | 4.2.1.0 | - | -
rxn05440_c0: 7-methyl-trans-oct-2-enoyl-ACP:NAD+ oxidoreductase (A-specific) | NADH + H+ + 7-methyl-trans-oct-2-enoyl-ACP -> NAD + 7-methyl-octanoyl-ACP | cytosol | 1.3.1.0 | RUNSL_RS25385 | -
rxn05392_c0: 7-methyl-octanoyl-ACP:malonyl-[acyl-carrier-protein] C-acyltransferase (decarboxylating) | Malonyl-acyl-carrierprotein- + 7-methyl-octanoyl-ACP -> CO2 + ACP + 9-methyl-3-oxo-decanoyl-ACP | cytosol | 2.3.1.0 | RUNSL_RS19655 and RUNSL_RS13215 and RUNSL_RS18530 and RUNSL_RS03625 | -
rxn05393_c0: 9-methyl-3-oxo-decanoyl-ACP:NADP+ oxidoreductase | NADPH + H+ + 9-methyl-3-oxo-decanoyl-ACP <-> NADP + 9-methyl-3-hydroxy-decanoyl-ACP | cytosol | 1.1.1.0 | RUNSL_RS04275 and RUNSL_RS05580 and RUNSL_RS09385 and RUNSL_RS02220 and RUNSL_RS15365 and RUNSL_RS12605 and RUNSL_RS09470 and RUNSL_RS11020 and RUNSL_RS08205 and RUNSL_RS06940 and RUNSL_RS20520 and RUNSL_RS24430 and RUNSL_RS21095 | -
rxn05394_c0: 9-methyl-3-hydroxy-decanoyl-ACP hydro-lyase | 9-methyl-3-hydroxy-decanoyl-ACP -> H2O + 9-methyl-trans-dec-2-enoyl-ACP | cytosol | 4.2.1.0 | - | -
rxn05441_c0: 9-methyl-trans-dec-2-enoyl-ACP:NAD+ oxidoreductase (A-specific) | NADH + H+ + 9-methyl-trans-dec-2-enoyl-ACP -> NAD + 9-methyl-decanoyl-ACP | cytosol | 1.3.1.0 | RUNSL_RS25385 | -
rxn05396_c0: 9-methyl-decanoyl-ACP:malonyl-[acyl-carrier-protein] C-acyltransferase (decarboxylating) | Malonyl-acyl-carrierprotein- + 9-methyl-decanoyl-ACP -> CO2 + ACP + 11-methyl-3-oxo-dodecanoyl-ACP | cytosol | 2.3.1.0 | RUNSL_RS19655 and RUNSL_RS13215 and RUNSL_RS18530 and RUNSL_RS03625 | -
rxn05397_c0: 11-methyl-3-oxo-dodecanoyl-ACP:NADP+ oxidoreductase | NADPH + H+ + 11-methyl-3-oxo-dodecanoyl-ACP <-> NADP + 11-methyl-3-hydroxy-dodecanoyl-ACP | cytosol | 1.1.1.0 | RUNSL_RS05580 and RUNSL_RS04275 and RUNSL_RS09385 and RUNSL_RS02220 and RUNSL_RS15365 and RUNSL_RS12605 and RUNSL_RS09470 and RUNSL_RS11020 and RUNSL_RS08205 and RUNSL_RS06940 and RUNSL_RS20520 and RUNSL_RS24430 and RUNSL_RS21095 | -
rxn05398_c0: 11-methyl-3-hydroxy-dodecanoyl-ACP hydro-lyase | 11-methyl-3-hydroxy-dodecanoyl-ACP -> H2O + 11-methyl-trans-dodec-2-enoyl-ACP | cytosol | 4.2.1.0 | - | -
rxn05442_c0: 11-methyl-trans-dodec-2-enoyl-ACP:NAD+ oxidoreductase (A-specific) | NADH + H+ + 11-methyl-trans-dodec-2-enoyl-ACP -> NAD + 11-methyl-dodecanoyl-ACP | cytosol | 1.3.1.0 | RUNSL_RS25385 | -
rxn05400_c0: 11-methyl-dodecanoyl-ACP:malonyl-[acyl-carrier-protein] C-acyltransferase (decarboxylating) | Malonyl-acyl-carrierprotein- + 11-methyl-dodecanoyl-ACP -> CO2 + ACP + 13-methyl-3-oxo-tetra-decanoyl-ACP | cytosol | 2.3.1.0 | RUNSL_RS19655 and RUNSL_RS13215 and RUNSL_RS18530 and RUNSL_RS03625 | -
rxn05401_c0: 13-methyl-3-oxo-tetra-decanoyl-ACP:NADP+ oxidoreductase | NADPH + H+ + 13-methyl-3-oxo-tetra-decanoyl-ACP <-> NADP + 13-methyl-3-hydroxy-tetra-decanoyl-ACP | cytosol | 1.1.1.0 | RUNSL_RS04275 and RUNSL_RS05580 and RUNSL_RS09385 and RUNSL_RS02220 and RUNSL_RS15365 and RUNSL_RS12605 and RUNSL_RS09470 and RUNSL_RS11020 and RUNSL_RS08205 and RUNSL_RS06940 and RUNSL_RS20520 and RUNSL_RS24430 and RUNSL_RS21095 | -
rxn05402_c0: 13-methyl-3-hydroxy-tetra-decanoyl-ACP hydro-lyase | 13-methyl-3-hydroxy-tetra-decanoyl-ACP -> H2O + 13-methyl-trans-tetra-dec-2-enoyl-ACP | cytosol | 4.2.1.0 | - | -
rxn05443_c0: 13-methyl-trans-tetra-dec-2-enoyl-ACP:NAD+ oxidoreductase (A-specific) | NADH + H+ + 13-methyl-trans-tetra-dec-2-enoyl-ACP -> NAD + 13-methyl-tetra-decanoyl-ACP | cytosol | 1.3.1.0 | RUNSL_RS25385 | -
rxn05404_c0: 13-methyl-tetra-decanoyl-ACP:malonyl-[acyl-carrier-protein] C-acyltransferase (decarboxylating) | Malonyl-acyl-carrierprotein- + 13-methyl-tetra-decanoyl-ACP -> CO2 + ACP + 15-methyl-3-oxo-hexa-decanoyl-ACP | cytosol | 2.3.1.0 | RUNSL_RS19655 and RUNSL_RS13215 and RUNSL_RS18530 and RUNSL_RS03625 | -
rxn05405_c0: 15-methyl-3-oxo-hexa-decanoyl-ACP:NADP+ oxidoreductase | NADPH + H+ + 15-methyl-3-oxo-hexa-decanoyl-ACP <-> NADP + 15-methyl-3-hydroxy-hexa-decanoyl-ACP | cytosol | 1.1.1.0 | RUNSL_RS04275 and RUNSL_RS05580 and RUNSL_RS09385 and RUNSL_RS02220 and RUNSL_RS15365 and RUNSL_RS12605 and RUNSL_RS09470 and RUNSL_RS11020 and RUNSL_RS08205 and RUNSL_RS06940 and RUNSL_RS20520 and RUNSL_RS24430 and RUNSL_RS21095 | -
rxn05406_c0: 15-methyl-3-hydroxy-hexa-decanoyl-ACP hydro-lyase | 15-methyl-3-hydroxy-hexa-decanoyl-ACP -> H2O + 15-methyl-trans-hexa-dec-2-enoyl-ACP | cytosol | 4.2.1.0 | - | -
rxn05444_c0: 15-methyl-trans-hexa-dec-2-enoyl-ACP:NAD+ oxidoreductase (A-specific) | NADH + H+ + 15-methyl-trans-hexa-dec-2-enoyl-ACP -> NAD + 15-methyl-hexa-decanoyl-ACP | cytosol | 1.3.1.0 | RUNSL_RS25385 | -
rxn05410_c0: 4-methyl-3-oxo-pentanoyl-ACP:NADP+ oxidoreductase | NADPH + H+ + 4-methyl-3-oxo-pentanoyl-ACP <-> NADP + 4-methyl-3-hydroxy-pentanoyl-ACP | cytosol | 1.1.1.0 | RUNSL_RS04275 and RUNSL_RS05580 and RUNSL_RS09385 and RUNSL_RS02220 and RUNSL_RS15365 and RUNSL_RS12605 and RUNSL_RS09470 and RUNSL_RS11020 and RUNSL_RS08205 and RUNSL_RS06940 and RUNSL_RS20520 and RUNSL_RS24430 and RUNSL_RS21095 | -
rxn05360_c0: 4-methyl-3-oxo-hexanoyl-ACP:NADP+ oxidoreductase | NADPH + H+ + 4-methyl-3-oxo-hexanoyl-ACP <-> NADP + 4-methyl-3-hydroxy-hexanoyl-ACP | cytosol | 1.1.1.0 | RUNSL_RS05580 and RUNSL_RS04275 and RUNSL_RS09385 and RUNSL_RS02220 and RUNSL_RS15365 and RUNSL_RS12605 and RUNSL_RS09470 and RUNSL_RS11020 and RUNSL_RS08205 and RUNSL_RS06940 and RUNSL_RS20520 and RUNSL_RS24430 and RUNSL_RS21095 | -
rxn05361_c0: 4-methyl-3-hydroxy-hexanoyl-ACP hydro-lyase | 4-methyl-3-hydroxy-hexanoyl-ACP -> H2O + 4-methyl-trans-hex-2-enoyl-ACP | cytosol | 4.2.1.0 | - | -
rxn05433_c0: 4-methyl-trans-hex-2-enoyl-ACP:NAD+ oxidoreductase (A-specific) | NADH + H+ + 4-methyl-trans-hex-2-enoyl-ACP -> NAD + 4-methyl-hexanoyl-ACP | cytosol | 1.3.1.0 | RUNSL_RS25385 | -
rxn05363_c0: 4-methyl-hexanoyl-ACP:malonyl-[acyl-carrier-protein] C-acyltransferase (decarboxylating) | Malonyl-acyl-carrierprotein- + 4-methyl-hexanoyl-ACP -> CO2 + ACP + 6-methyl-3-oxo-octanoyl-ACP | cytosol | 2.3.1.0 | RUNSL_RS19655 and RUNSL_RS13215 and RUNSL_RS18530 and RUNSL_RS03625 | -
rxn05364_c0: 6-methyl-3-oxo-octanoyl-ACP:NADP+ oxidoreductase | NADPH + H+ + 6-methyl-3-oxo-octanoyl-ACP <-> NADP + 6-methyl-3-hydroxy-octanoyl-ACP | cytosol | 1.1.1.0 | RUNSL_RS05580 and RUNSL_RS04275 and RUNSL_RS09385 and RUNSL_RS02220 and RUNSL_RS15365 and RUNSL_RS12605 and RUNSL_RS09470 and RUNSL_RS11020 and RUNSL_RS08205 and RUNSL_RS06940 and RUNSL_RS20520 and RUNSL_RS24430 and RUNSL_RS21095 | -
rxn05365_c0: 6-methyl-3-hydroxy-octanoyl-ACP hydro-lyase | 6-methyl-3-hydroxy-octanoyl-ACP -> H2O + 6-methyl-trans-oct-2-enoyl-ACP | cytosol | 4.2.1.0 | - | -
rxn05434_c0: 6-methyl-trans-oct-2-enoyl-ACP:NAD+ oxidoreductase (A-specific) | NADH + H+ + 6-methyl-trans-oct-2-enoyl-ACP -> NAD + 6-methyl-octanoyl-ACP | cytosol | 1.3.1.0 | RUNSL_RS25385 | -
rxn05367_c0: 6-methyl-octanoyl-ACP:malonyl-[acyl-carrier-protein] C-acyltransferase (decarboxylating) | Malonyl-acyl-carrierprotein- + 6-methyl-octanoyl-ACP -> CO2 + ACP + 8-methyl-3-oxo-decanoyl-ACP | cytosol | 2.3.1.0 | RUNSL_RS19655 and RUNSL_RS13215 and RUNSL_RS18530 and RUNSL_RS03625 | -
rxn05368_c0: 8-methyl-3-oxo-decanoyl-ACP:NADP+ oxidoreductase | NADPH + H+ + 8-methyl-3-oxo-decanoyl-ACP <-> NADP + 8-methyl-3-hydroxy-decanoyl-ACP | cytosol | 1.1.1.0 | RUNSL_RS04275 and RUNSL_RS05580 and RUNSL_RS09385 and RUNSL_RS02220 and RUNSL_RS15365 and RUNSL_RS12605 and RUNSL_RS09470 and RUNSL_RS11020 and RUNSL_RS08205 and RUNSL_RS06940 and RUNSL_RS20520 and RUNSL_RS24430 and RUNSL_RS21095 | -